Path2Models BMID000000140391: Cysteine and methionine metabolism
Organism: Hippea maritima (strain ATCC 700847 / DSM 10411 / MH2)
21 reactions and 29 genes.
The model assigns no subsystems; reactions are grouped by the KEGG pathway of their KEGG reaction, so a group may be only a fragment of its pathway. Arrows are two-way because the pipeline did not curate directions.

- ATP + L-aspartate(1-) <-> 4-phosphonato-L-aspartic acid(2-) + ADP in the intracellular. ATP:L-aspartate 4-phosphotransferase (EC 2.7.2.4), encoded by Hipma_0032 or MetaCyc_GHVE_32_MONOMER.
- H(+) + 4-phosphonato-L-aspartic acid(2-) + NADPH <-> L-aspartate 4-semialdehyde + NADP(+) + phosphate in the intracellular. L-Aspartate-4-semialdehyde:NADP+ oxidoreductase (phosphorylating) (EC 1.2.1.11), encoded by Hipma_1109 or MetaCyc_GHVE_1147_MONOMER.
- H(+) + NADH(2-) + L-aspartate 4-semialdehyde <-> L-homoserine zwitterion + NAD(+) in the intracellular. L-Homoserine:NAD+ oxidoreductase (EC 1.1.1.3), encoded by Hipma_0861.
- H(+) + L-aspartate 4-semialdehyde + NADPH <-> L-homoserine zwitterion + NADP(+) in the intracellular. L-homoserine:NADP+ oxidoreductase (EC 1.1.1.3), encoded by Hipma_0861 or MetaCyc_GHVE_892_MONOMER.
- S-methyl-5-thio-alpha-D-ribose 1-phosphate(2-) <-> S-methyl-5-thio-D-ribulose 1-phosphate(2-) in the intracellular. 5-Methylthio-5-deoxy-D-ribose-1-phosphate ketol-isomerase (EC 5.3.1.23), encoded by Hipma_0805 or MetaCyc_GHVE_832_MONOMER.
- S-adenosyl-L-homocysteine + H2O <-> homocysteine zwitterion + adenosine in the intracellular. S-Adenosyl-L-homocysteine hydrolase (EC 3.3.1.1), encoded by Hipma_0900 or MetaCyc_GHVE_931_MONOMER.
- L-methionine zwitterion + (6S)-5,6,7,8-tetrahydrofolate <-> homocysteine zwitterion + 5-methyltetrahydrofolate(2-) in the intracellular. 5-Methyltetrahydrofolate:L-homocysteine S-methyltransferase (EC 2.1.1.13, 2.1.1.14), encoded by Hipma_0948 or MetaCyc_GHVE_980_MONOMER.
- H(+) + S-adenosyl-L-homocysteine + L-methionine zwitterion <-> homocysteine zwitterion + S-adenosyl-L-methionine in the intracellular. S-Adenosyl-L-methionine:L-homocysteine S-methyltransferase (EC 2.1.1.-, 2.1.1.10), encoded by Hipma_0948.
- H(+) + S-adenosyl-L-methionine <-> CO(2) + S-adenosylmethioninaminium in the intracellular. S-adenosyl-L-methionine carboxy-lyase [(5-deoxy-5-adenosyl)(3-aminopropyl)methylsulfonium-forming] (EC 4.1.1.50), encoded by Hipma_0370 or Hipma_0391 or MetaCyc_GHVE_384_MONOMER or MetaCyc_GHVE_405_MONOMER.
- H(+) + spermidine(3+) + 5'-S-methyl-5'-thioadenosine <-> putrescine + S-adenosylmethioninaminium in the intracellular. S-adenosylmethioninamine:putrescine 3-aminopropyltransferase (EC 2.5.1.16), encoded by Hipma_1529 or MetaCyc_GHVE_1586_MONOMER.
- H(+) + 5'-S-methyl-5'-thioadenosine + spermine(4+) <-> spermidine(3+) + S-adenosylmethioninaminium in the intracellular. S-adenosylmethioninamine:spermidine 3-aminopropyltransferase (EC 2.5.1.16, 2.5.1.22), encoded by Hipma_1529.
- H2O + ATP + L-methionine zwitterion <-> diphosphate(3-) + S-adenosyl-L-methionine + phosphate in the intracellular. ATP:L-methionine S-adenosyltransferase (EC 2.5.1.6), encoded by Hipma_0901 or MetaCyc_GHVE_932_MONOMER.
- homocysteine zwitterion + betaine <-> N,N-dimethylglycine zwitterion + L-methionine zwitterion in the intracellular. Trimethylaminoacetate:L-homosysteine S-methyltransferase (EC 2.1.1.5), encoded by Hipma_0948.
- homocysteine zwitterion + 5-methyltetrahydropteroyltri-L-glutamate(4-) <-> tetrahydropteroyltri-L-glutamate(4-) + L-methionine zwitterion in the intracellular. 5-Methyltetrahydropteroyltri-L-glutamate:L-homocysteine S-methyltransferase (EC 2.1.1.14), encoded by Hipma_0948.
- acetate + L-cysteine zwitterion <-> O-acetyl-L-serine zwitterion + hydrogen sulfide in the intracellular. O3-acetyl-L-serine:hydrogen-sulfide 2-amino-2-carboxyethyltransferase (EC 2.5.1.47, 2.5.1.49, 2.5.1.65, 4.2.99.8), encoded by Hipma_1630 or MetaCyc_GHVE_1688_MONOMER.
- CoA + O-acetyl-L-serine zwitterion <-> acetyl-CoA(4-) + L-serine in the intracellular. acetyl-CoA:L-serine O-acetyltransferase (EC 2.3.1.30), encoded by Hipma_0019 or MetaCyc_GHVE_19_MONOMER.
- H(+) + S-sulfo-L-cysteine + acetate <-> trioxidosulfanidosulfate(1-) + O-acetyl-L-serine zwitterion in the intracellular. O3-Acetyl-L-serine acetate-lyase (adding hydrogen sulfide) (EC 2.5.1.47, 2.5.1.48), encoded by MetaCyc_GHVE_1688_MONOMER.
- 2-oxoglutarate + L-cysteate(1-) <-> 3-sulfonatopyruvate(2-) + L-glutamate in the intracellular. L-cysteate:2-oxoglutarate aminotransferase (EC 2.6.1.1), encoded by Hipma_1025 or Hipma_1397 or Hipma_1527 or MetaCyc_GHVE_1057_MONOMER or MetaCyc_GHVE_1452_MONOMER.
- 2-oxoglutarate + 3-sulfino-L-alanine <-> 3-sulfinyl-pyruvate + L-glutamate in the intracellular. 3-sulfino-L-alanine:2-oxoglutarate aminotransferase (EC 2.6.1.-, 2.6.1.1), encoded by Hipma_1025 or Hipma_1397 or Hipma_1527.
- 2-oxoglutarate + L-cysteine zwitterion <-> 3-mercaptopyruvate + L-glutamate in the intracellular. L-Cysteine:2-oxoglutarate aminotransferase (EC 2.6.1.1, 2.6.1.3), encoded by Hipma_1025 or Hipma_1397 or Hipma_1527.
- 2-oxoglutarate + L-cysteine zwitterion <-> 3-mercaptopyruvate + glutamate(1-) in the intracellular. L-cysteine:2-oxoglutarate aminotransferase (EC 2.6.1.1), encoded by Hipma_1025 or Hipma_1397 or Hipma_1527.

Genes: Hipma_0032, MetaCyc_GHVE_32_MONOMER, Hipma_1109, MetaCyc_GHVE_1147_MONOMER, Hipma_0861, MetaCyc_GHVE_892_MONOMER, Hipma_0805, MetaCyc_GHVE_832_MONOMER, Hipma_1529, MetaCyc_GHVE_1586_MONOMER, Hipma_0370, Hipma_0391, MetaCyc_GHVE_384_MONOMER, MetaCyc_GHVE_405_MONOMER, Hipma_0948, MetaCyc_GHVE_980_MONOMER, Hipma_0901, MetaCyc_GHVE_932_MONOMER, Hipma_0900, MetaCyc_GHVE_931_MONOMER, Hipma_1630, MetaCyc_GHVE_1688_MONOMER, Hipma_0019, MetaCyc_GHVE_19_MONOMER, Hipma_1025, Hipma_1397, Hipma_1527, MetaCyc_GHVE_1057_MONOMER, MetaCyc_GHVE_1452_MONOMER